One subsystem of Gut microbiome atlas model msp_1397c, a genome-scale metabolic model of Catabacter hongkongensis (metagenomic species pangenome msp_1397c): 7 reactions.
The model file names no subsystems; reactions are grouped by the subsystem or pathway that their identifiers have in BiGG, VMH, KEGG or MetaCyc, so a group may be only a fragment of its pathway.

1. L-Alanine:tRNA(Ala) ligase (AMP-forming), EC 6.1.1.7
   ATP + L-Alanine + H+ + tRNA(Ala) → PPi + AMP + L-Alanyl-tRNA  (cytosol)

2. L-Arginine:tRNA(Arg) ligase (AMP-forming), EC 6.1.1.19
   ATP + L-Arginine + H+ + tRNA(Arg) → PPi + AMP + L-Arginyl-tRNA  (cytosol)

3. L-Leucine:tRNA(Leu) ligase (AMP-forming), EC 6.1.1.4
   ATP + H+ + L-Leucine + tRNA(Leu) → PPi + AMP + L-Leucyl-tRNA  (cytosol)

4. L-Proline:tRNA(Pro) ligase (AMP-forming), EC 6.1.1.15
   ATP + H+ + L-Proline + tRNA(Pro) → PPi + AMP + L-Prolyl-tRNA(Pro)  (cytosol)

5. L-Serine:tRNA(Ser) ligase (AMP-forming), EC 6.1.1.11
   ATP + L-Serine + tRNA(Ser) → PPi + AMP + L-Seryl-tRNA(Ser)  (cytosol)

6. L-Threonine:tRNA(Thr) ligase (AMP-forming), EC 6.1.1.3
   ATP + L-Threonine + tRNA(Thr) → PPi + AMP + L-Threonyl-tRNA(Thr)  (cytosol)

7. L-Valine:tRNAVal ligase (AMP-forming), EC 6.1.1.9
   ATP + H+ + L-Valine + tRNA(Val) → PPi + AMP + L-Valyl-tRNA(Val)  (cytosol)

Subsystem: Aminoacyl-tRNA biosynthesis